A KEGG organism pathway
Organism: Sphingopyxis sp. MG (Prokaryotes > Bacteria > Alphaproteobacteria > Sphingopyxis)
Derived from the reference map by orthology, which does not show that the pathway is active here.

Reaction sequence 1:
1) 5-Phospho-alpha-D-ribose 1-diphosphate <=> 1-(5-Phospho-D-ribosyl)-ATP. 1-(5-Phospho-D-ribosyl)-ATP + Diphosphate <=> ATP + 5-Phospho-alpha-D-ribose 1-diphosphate (R01071, EC 2.4.2.17). Catalysed by ATP phosphoribosyltransferase: C3E99_04730; ATP phosphoribosyltransferase regulatory subunit: C3E99_03185.
2) 1-(5-Phospho-D-ribosyl)-ATP => Phosphoribosyl-AMP. 1-(5-Phospho-D-ribosyl)-ATP + H2O <=> Phosphoribosyl-AMP + Diphosphate (R04035, EC 3.6.1.31). Catalysed by phosphoribosyl-ATP pyrophosphohydrolase: C3E99_16075.
3) Phosphoribosyl-AMP => 5-(5-Phospho-D-ribosylaminoformimino)-1-(5-phosphoribosyl)-imidazole-4-carboxamide. Phosphoribosyl-AMP + H2O <=> 5-(5-Phospho-D-ribosylaminoformimino)-1-(5-phosphoribosyl)-imidazole-4-carboxamide (R04037, EC 3.5.4.19). Catalysed by phosphoribosyl-AMP cyclohydrolase: C3E99_07345.
4) 5-(5-Phospho-D-ribosylaminoformimino)-1-(5-phosphoribosyl)-imidazole-4-carboxamide <=> N-(5'-Phospho-D-1'-ribulosylformimino)-5-amino-1-(5''-phospho-D-ribosyl)-4-imidazolecarboxamide (R04640, EC 5.3.1.16). Catalysed by phosphoribosylformimino-5-aminoimidazole carboxamide ribotide isomerase: hisA (C3E99_13790).
5) N-(5'-Phospho-D-1'-ribulosylformimino)-5-amino-1-(5''-phospho-D-ribosyl)-4-imidazolecarboxamide => D-erythro-1-(Imidazol-4-yl)glycerol 3-phosphate. N-(5'-Phospho-D-1'-ribulosylformimino)-5-amino-1-(5''-phospho-D-ribosyl)-4-imidazolecarboxamide + L-Glutamine <=> D-erythro-1-(Imidazol-4-yl)glycerol 3-phosphate + 1-(5'-Phosphoribosyl)-5-amino-4-imidazolecarboxamide + L-Glutamate (R04558, EC 4.3.2.10). Catalysed by imidazole glycerol-phosphate synthase subunit HisF: C3E99_07035, C3E99_13785; imidazole glycerol-phosphate synthase subunit HisH: hisH (C3E99_07030), C3E99_13795.
6) D-erythro-1-(Imidazol-4-yl)glycerol 3-phosphate => 3-(Imidazol-4-yl)-2-oxopropyl phosphate. D-erythro-1-(Imidazol-4-yl)glycerol 3-phosphate <=> 3-(Imidazol-4-yl)-2-oxopropyl phosphate + H2O (R03457, EC 4.2.1.19). Catalysed by imidazoleglycerol-phosphate dehydratase: C3E99_13800.
7) 3-(Imidazol-4-yl)-2-oxopropyl phosphate <=> L-Histidinol phosphate. L-Histidinol phosphate + 2-Oxoglutarate <=> 3-(Imidazol-4-yl)-2-oxopropyl phosphate + L-Glutamate (R03243, EC 2.6.1.9). Catalysed by histidinol-phosphate aminotransferase: C3E99_17205.
8) L-Histidinol phosphate => L-Histidinol. L-Histidinol phosphate + H2O <=> L-Histidinol + Orthophosphate (R03013, EC 3.1.3.15). Catalysed by histidinol-phosphatase: hisN (C3E99_18145).
9) L-Histidinol => L-Histidinal. L-Histidinol + NAD+ <=> L-Histidinal + NADH + H+ (R03012, EC 1.1.1.23). Catalysed by histidinol dehydrogenase: hisD (C3E99_04735).
10) L-Histidinal => L-Histidine. L-Histidinal + H2O + NAD+ <=> L-Histidine + NADH + H+ (R01163, EC 1.1.1.23). Catalysed by histidinol dehydrogenase: hisD.

Reaction sequence 2:
1) L-Histidine => Urocanate. L-Histidine <=> Urocanate + Ammonia (R01168, EC 4.3.1.3). Catalysed by histidine ammonia-lyase: hutH (C3E99_11295).
2) Urocanate => 4-Imidazolone-5-propanoate. 4-Imidazolone-5-propanoate <=> Urocanate + H2O (R02914, EC 4.2.1.49). Catalysed by urocanate hydratase: C3E99_11285.
3) 4-Imidazolone-5-propanoate => N-Formimino-L-glutamate. 4-Imidazolone-5-propanoate + H2O <=> N-Formimino-L-glutamate (R02288, EC 3.5.2.7). Catalysed by imidazolonepropionase: C3E99_11300.
4) N-Formimino-L-glutamate => N-Formyl-L-glutamate. N-Formimino-L-glutamate + H2O <=> N-Formyl-L-glutamate + Ammonia (R02286, EC 3.5.3.13). Catalysed by formimidoylglutamate deiminase: C3E99_11305.
5) N-Formyl-L-glutamate => L-Glutamate. N-Formyl-L-glutamate + H2O <=> Formate + L-Glutamate (R00525, EC 3.5.1.68). Catalysed by N-formylglutamate deformylase: hutG (C3E99_11290).

Further reactions:
- L-Glutamate + L-Cysteine => gamma-L-Glutamyl-L-cysteine. ATP + L-Glutamate + L-Cysteine <=> ADP + Orthophosphate + gamma-L-Glutamyl-L-cysteine (R00894, EC 6.3.2.2). Catalysed by glutamate---cysteine ligase: C3E99_00210.
- L-Histidine => Hercynine. L-Histidine + 3 S-Adenosyl-L-methionine + H+ <=> Hercynine + 3 S-Adenosyl-L-homocysteine (R01169, EC 2.1.1.44). Catalysed by L-histidine Nalpha-methyltransferase: egtD (C3E99_16660).
- Imidazole-4-acetaldehyde => Imidazole-4-acetate. Imidazole-4-acetaldehyde + NAD+ + H2O <=> Imidazole-4-acetate + NADH + H+ (R04065, EC 1.2.1.3). Catalysed by aldehyde dehydrogenase (NAD+): C3E99_01645, C3E99_05390, C3E99_12100.

The pathway described above: Histidine metabolism - Sphingopyxis sp. MG
KEGG pathway spho00340
Class: Metabolism > Amino acid metabolism

Modules complete in this genome:
- Histidine biosynthesis, PRPP => histidine (M00026)
- Histidine degradation, histidine => N-formiminoglutamate => glutamate (M00045)
